A KEGG organism pathway
Organism: Ehrlichia japonica (Prokaryotes > Bacteria > Alphaproteobacteria > Ehrlichia) (part 3 of 3)
Projected from a reference pathway through KEGG orthologs, so not all of it need apply to this organism.

Further reactions:
  (S)-3-Hydroxybutanoyl-CoA <=> Acetoacetyl-CoA. (S)-3-Hydroxybutanoyl-CoA + NAD+ <=> Acetoacetyl-CoA + NADH + H+ (R01975, EC 1.1.1.35). Catalysed by 3-hydroxyacyl-CoA dehydrogenase: EHF_0528.
  Propanoyl-CoA <=> (S)-Methylmalonyl-CoA. ATP + Propanoyl-CoA + HCO3- <=> ADP + Orthophosphate + (S)-Methylmalonyl-CoA (R01859, EC 6.4.1.3). Catalysed by propionyl-CoA carboxylase alpha subunit: pccA (EHF_0431); propionyl-CoA carboxylase beta subunit: EHF_0537.
  L-Methionine <=> S-Adenosyl-L-methionine. Orthophosphate + Diphosphate + S-Adenosyl-L-methionine <=> ATP + L-Methionine + H2O (R00177, EC 2.5.1.6). Catalysed by S-adenosylmethionine synthetase: metK (EHF_0013).
  2-Phosphoglycolate <=> Glycolate. 2-Phosphoglycolate + H2O <=> Glycolate + Orthophosphate (R01334, EC 3.1.3.18). Catalysed by phosphoglycolate phosphatase: EHF_0288.
  Glycine <=> Ammonia. Glycine + Tetrahydrofolate + NAD+ <=> 5,10-Methylenetetrahydrofolate + Ammonia + CO2 + NADH + H+ (R01221, EC 1.4.1.27). Catalysed by dihydrolipoyl dehydrogenase: EHF_0453, EHF_0860.
  Demethylmenaquinol <=> Menaquinol. Demethylmenaquinol + S-Adenosyl-L-methionine <=> Menaquinol + S-Adenosyl-L-homocysteine (R09736, EC 2.1.1.163). Catalysed by demethylmenaquinone methyltransferase / 2-methoxy-6-polyprenyl-1,4-benzoquinol methylase: EHF_0169.
  Coproporphyrin III <=> Fe-coproporphyrin III. Fe-coproporphyrin III + 2 H+ <=> Coproporphyrin III + Fe2+ (R11329, EC 4.99.1.9). Catalysed by protoporphyrin/coproporphyrin ferrochelatase: hemH.
  (Z)-But-2-ene-1,2,3-tricarboxylate <=> (2S,3R)-3-Hydroxybutane-1,2,3-tricarboxylate. (2S,3R)-3-Hydroxybutane-1,2,3-tricarboxylate <=> (Z)-But-2-ene-1,2,3-tricarboxylate + H2O (R04425, EC 4.2.1.99). Catalysed by aconitate hydratase A / 2-methylisocitrate dehydratase: acnA.
  Oxaloacetate <=> L-Aspartate. L-Aspartate + 2-Oxoglutarate <=> Oxaloacetate + L-Glutamate (R00355, EC 2.6.1.1). Catalysed by aspartate aminotransferase: EHF_0643.
  Glycine <=> 5-Aminolevulinate. Succinyl-CoA + Glycine <=> 5-Aminolevulinate + CoA + CO2 (R00830, EC 2.3.1.37). Catalysed by 5-aminolevulinate synthase: hemA (EHF_0952).
  Anthraniloyl-CoA <=> 2-Methylquinolin-4-ol. Anthraniloyl-CoA + 2 Malonyl-CoA <=> 2-Methylquinolin-4-ol + 3 CO2 + 3 CoA (R12049, EC 2.3.1.-). Catalysed by acyl carrier protein: EHF_0769.
  Shikimate 3-phosphate <=> 5-O-(1-Carboxyvinyl)-3-phosphoshikimate. Phosphoenolpyruvate + Shikimate 3-phosphate <=> Orthophosphate + 5-O-(1-Carboxyvinyl)-3-phosphoshikimate (R03460, EC 2.5.1.19). Catalysed by 3-phosphoshikimate 1-carboxyvinyltransferase: EHF_0806.
  3-Amino-2-oxopropyl phosphate <=> Pyridoxine phosphate. 3-Amino-2-oxopropyl phosphate + 1-Deoxy-D-xylulose 5-phosphate <=> Pyridoxine phosphate + Orthophosphate + 2 H2O (R05838, EC 2.6.99.2). Catalysed by pyridoxine 5-phosphate synthase: pdxJ (EHF_0708).
  Pyridoxine phosphate <=> Pyridoxal phosphate. Pyridoxine phosphate + Oxygen <=> Hydrogen peroxide + Pyridoxal phosphate (R00278, EC 1.4.3.5). Catalysed by pyridoxamine 5'-phosphate oxidase: pdxH (EHF_0811).
  IMP <=> Inosine. IMP + H2O <=> Inosine + Orthophosphate (R01126, EC 3.1.3.5). Catalysed by 5'/3'-nucleotidase: surE (EHF_0695).
  AMP <=> Adenosine. AMP + H2O <=> Adenosine + Orthophosphate (R00183, EC 3.1.3.5). Catalysed by 5'/3'-nucleotidase: surE.
  Ammonia <=> L-Glutamine. ATP + L-Glutamate + Ammonia <=> ADP + Orthophosphate + L-Glutamine (R00253, EC 6.3.1.2). Catalysed by glutamine synthetase: EHF_0854, glnA (EHF_0955).
  (2R)-3-Sulfolactate <=> 3-Sulfopyruvate. (2R)-3-Sulfolactate + NAD+ <=> 3-Sulfopyruvate + NADH + H+ (R07136, EC 1.1.1.37). Catalysed by malate dehydrogenase: mdh.
  L-Tyrosine <=> 3-(4-Hydroxyphenyl)pyruvate. L-Tyrosine + 2-Oxoglutarate <=> 3-(4-Hydroxyphenyl)pyruvate + L-Glutamate (R00734, EC 2.6.1.1). Catalysed by aspartate aminotransferase: EHF_0643.
  8-Amino-7-(carboxyamino)nonanoate <=> Dethiobiotin. 8-Amino-7-(carboxyamino)nonanoate + ATP <=> Dethiobiotin + ADP + Orthophosphate (R12934, EC 6.3.3.3). Catalysed by dethiobiotin synthetase: bioD.
  1D-myo-Inositol 3-phosphate <=> myo-Inositol. 1D-myo-Inositol 3-phosphate + H2O <=> myo-Inositol + Orthophosphate (R01187, EC 3.1.3.25). Catalysed by myo-inositol-1(or 4)-monophosphatase: EHF_0678.
  (S)-1-Pyrroline-5-carboxylate <=> L-Proline. L-Proline + NADP+ <=> (S)-1-Pyrroline-5-carboxylate + NADPH + H+ (R01251, EC 1.5.1.2). Catalysed by pyrroline-5-carboxylate reductase: EHF_0017.
  Dihydrolipoylprotein <=> Lipoylprotein. Dihydrolipoylprotein + NAD+ <=> Lipoylprotein + NADH + H+ (R03815, EC 1.8.1.4). Catalysed by dihydrolipoyl dehydrogenase: EHF_0453, EHF_0860.
  1-Acyl-sn-glycerol 3-phosphate <=> Phosphatidate. Phosphatidate + CoA <=> 1-Acyl-sn-glycerol 3-phosphate + Acyl-CoA (R02241, EC 2.3.1.51). Catalysed by 1-acyl-sn-glycerol-3-phosphate acyltransferase: EHF_0967.
  (S)-1-Pyrroline-5-carboxylate <=> L-Proline. L-Proline + NAD+ <=> (S)-1-Pyrroline-5-carboxylate + NADH + H+ (R01248, EC 1.5.1.2). Catalysed by pyrroline-5-carboxylate reductase: EHF_0017.
  GMP <=> Guanosine. GMP + H2O <=> Guanosine + Orthophosphate (R01227, EC 3.1.3.5). Catalysed by 5'/3'-nucleotidase: surE.
  Phenylpyruvate <=> L-Phenylalanine. L-Phenylalanine + 2-Oxoglutarate <=> Phenylpyruvate + L-Glutamate (R00694, EC 2.6.1.1). Catalysed by aspartate aminotransferase: EHF_0643.
  Ubiquinone + NADH + H+ => Ubiquinol + NAD+. Ubiquinone + NADH + H+ + 4 H+ <=> Ubiquinol + NAD+ + 4 H+ (R11945, EC 7.1.1.2). Catalysed by NADH-quinone oxidoreductase subunit A: EHF_0690; NADH-quinone oxidoreductase subunit B: EHF_0691; NADH-quinone oxidoreductase subunit C: nuoC (EHF_0692); NADH-quinone oxidoreductase subunit D: EHF_0547; NADH-quinone oxidoreductase subunit E: nuoE (EHF_0546); NADH-quinone oxidoreductase subunit F: nuoF (EHF_0491); NADH-quinone oxidoreductase subunit G: nuoG (EHF_0549); NADH-quinone oxidoreductase subunit H: EHF_0548; NADH-quinone oxidoreductase subunit I: EHF_0611; NADH-quinone oxidoreductase subunit J: EHF_0500; NADH-quinone oxidoreductase subunit K: EHF_0501; NADH-quinone oxidoreductase subunit L: EHF_0502; NADH-quinone oxidoreductase subunit M: EHF_0503; NADH-quinone oxidoreductase subunit N: EHF_0504.
  D-Ribose 5-phosphate <=> 5-Phospho-alpha-D-ribose 1-diphosphate. ATP + D-Ribose 5-phosphate <=> AMP + 5-Phospho-alpha-D-ribose 1-diphosphate (R01049, EC 2.7.6.1). Catalysed by ribose-phosphate pyrophosphokinase: prs (EHF_0147).
  2-Oxoadipate <=> Glutaryl-CoA. 2-Oxoadipate + CoA + NAD+ <=> Glutaryl-CoA + CO2 + NADH + H+ (R01933, EC 1.2.1.-). Catalysed by dihydrolipoyl dehydrogenase: EHF_0453, EHF_0860; 2-oxoglutarate dehydrogenase E2 component (dihydrolipoamide succinyltransferase): sucB.
  Malonyl-[acyl-carrier protein] + Hexadecanoyl-[acp] <=> 3-Oxostearoyl-[acp]. Hexadecanoyl-[acp] + Malonyl-[acyl-carrier protein] <=> 3-Oxostearoyl-[acp] + Acyl-carrier protein + CO2 (R07762, EC 2.3.1.179). Catalysed by 3-oxoacyl-[acyl-carrier-protein] synthase II: fabF.
  3-Oxostearoyl-[acp] <=> (3R)-3-Hydroxyoctadecanoyl-[acyl-carrier protein]. 3-Oxostearoyl-[acp] + NADPH + H+ <=> (3R)-3-Hydroxyoctadecanoyl-[acyl-carrier protein] + NADP+ (R07763, EC 1.1.1.100). Catalysed by 3-oxoacyl-[acyl-carrier protein] reductase: fabG.
  (3R)-3-Hydroxyoctadecanoyl-[acyl-carrier protein] <=> (2E)-Octadecenoyl-[acp]. (3R)-3-Hydroxyoctadecanoyl-[acyl-carrier protein] <=> (2E)-Octadecenoyl-[acp] + H2O (R07764, EC 2.3.1.-, 4.2.1.-). Catalysed by 3-hydroxyacyl-[acyl-carrier-protein] dehydratase: fabZ.
  (2E)-Octadecenoyl-[acp] <=> Octadecanoyl-[acyl-carrier protein]. (2E)-Octadecenoyl-[acp] + NADH + H+ <=> Octadecanoyl-[acyl-carrier protein] + NAD+ (R07765, EC 1.3.1.9). Catalysed by enoyl-[acyl-carrier protein] reductase I: fabI; enoyl-[acyl-carrier protein] reductase II: EHF_0845.
  CoA <=> Acyl-carrier protein. CoA + Apo-[acyl-carrier protein] <=> Adenosine 3',5'-bisphosphate + Acyl-carrier protein (R01625, EC 2.7.8.7). Catalysed by holo-[acyl-carrier protein] synthase: acpS (EHF_0650).
  Acetyl-CoA <=> Malonyl-CoA. Malonyl-CoA <=> Acetyl-CoA + CO2 (R00233, EC 4.1.1.9). Catalysed by malonyl-CoA decarboxylase: EHF_0715.
  L-Glutamate <=> L-Glutamine. L-Glutamine + H2O <=> L-Glutamate + Ammonia (R00256, EC 3.5.1.2, 6.3.5.5). Catalysed by carbamoyl-phosphate synthase large subunit: carB; carbamoyl-phosphate synthase small subunit: carA; phosphoribosylformylglycinamidine synthase subunit PurQ / glutaminase: EHF_0313.
  L-Glutamate <=> (S)-1-Pyrroline-5-carboxylate. (S)-1-Pyrroline-5-carboxylate + NAD+ + 2 H2O <=> L-Glutamate + NADH + H+ (R00707, EC 1.2.1.88). Catalysed by RHH-type transcriptional regulator, proline utilization regulon repressor / proline dehydrogenase / delta 1-pyrroline-5-carboxylate dehydrogenase: EHF_0595.
  2-Oxoglutarate <=> L-Glutamate. L-Glutamate + NAD+ + H2O <=> 2-Oxoglutarate + Ammonia + NADH + H+ (R00243, EC 1.4.1.2). Catalysed by glutamate dehydrogenase: EHF_0674.
  (4R)-4-Hydroxy-2-oxoglutarate <=> L-erythro-4-Hydroxyglutamate. L-erythro-4-Hydroxyglutamate + 2-Oxoglutarate <=> (4R)-4-Hydroxy-2-oxoglutarate + L-Glutamate (R05052, EC 2.6.1.1). Catalysed by aspartate aminotransferase: EHF_0643.
  L-erythro-4-Hydroxyglutamate <=> L-1-Pyrroline-3-hydroxy-5-carboxylate. L-1-Pyrroline-3-hydroxy-5-carboxylate + NAD+ + 2 H2O <=> L-erythro-4-Hydroxyglutamate + NADH + H+ (R04444, EC 1.2.1.88). Catalysed by RHH-type transcriptional regulator, proline utilization regulon repressor / proline dehydrogenase / delta 1-pyrroline-5-carboxylate dehydrogenase: EHF_0595.
  L-erythro-4-Hydroxyglutamate <=> L-1-Pyrroline-3-hydroxy-5-carboxylate. L-1-Pyrroline-3-hydroxy-5-carboxylate + NADP+ + 2 H2O <=> L-erythro-4-Hydroxyglutamate + NADPH + H+ (R04445, EC 1.2.1.88). Catalysed by RHH-type transcriptional regulator, proline utilization regulon repressor / proline dehydrogenase / delta 1-pyrroline-5-carboxylate dehydrogenase: EHF_0595.
  L-erythro-4-Hydroxyglutamate <=> L-4-Hydroxyglutamate semialdehyde. L-erythro-4-Hydroxyglutamate + NADH + H+ <=> L-4-Hydroxyglutamate semialdehyde + NAD+ + H2O (R05051, EC 1.2.1.88). Catalysed by RHH-type transcriptional regulator, proline utilization regulon repressor / proline dehydrogenase / delta 1-pyrroline-5-carboxylate dehydrogenase: EHF_0595.
  alpha-D-Ribose 1,2-cyclic phosphate 5-phosphate <=> D-Ribose 1,5-bisphosphate. alpha-D-Ribose 1,2-cyclic phosphate 5-phosphate + H2O <=> D-Ribose 1,5-bisphosphate (R10205, EC 3.1.4.55). Catalysed by phosphoribosyl 1,2-cyclic phosphate phosphodiesterase: EHF_0855.
  Pyruvate <=> Acetyl-CoA. Pyruvate + CoA + NAD+ <=> Acetyl-CoA + CO2 + NADH + H+ (R00209, EC 1.2.1.104). Catalysed by pyruvate dehydrogenase E1 component subunit alpha: pdhA (EHF_0194); pyruvate dehydrogenase E1 component subunit beta: EHF_0914; dihydrolipoyl dehydrogenase: EHF_0453, EHF_0860; pyruvate dehydrogenase E2 component (dihydrolipoyllysine-residue acetyltransferase): EHF_0947.
  L-Cysteate <=> 3-Sulfopyruvate. L-Cysteate + 2-Oxoglutarate <=> 3-Sulfopyruvate + L-Glutamate (R02433, EC 2.6.1.1). Catalysed by aspartate aminotransferase: EHF_0643.
  3-Sulfinylpyruvate <=> 3-Sulfino-L-alanine. 3-Sulfino-L-alanine + 2-Oxoglutarate <=> 3-Sulfinylpyruvate + L-Glutamate (R02619, EC 2.6.1.1). Catalysed by aspartate aminotransferase: EHF_0643.
  L-Cysteine + [Enzyme]-cysteine <=> [Enzyme]-S-sulfanylcysteine. [Enzyme]-cysteine + L-Cysteine <=> [Enzyme]-S-sulfanylcysteine + L-Alanine (R07460, EC 2.8.1.7). Catalysed by cysteine desulfurase: iscS (EHF_0558).
  Mercaptopyruvate <=> L-Cysteine. L-Cysteine + 2-Oxoglutarate <=> Mercaptopyruvate + Glutamate (R00896, EC 2.6.1.1). Catalysed by aspartate aminotransferase: EHF_0643.
  2-Oxoglutarate <=> Succinyl-CoA. 2-Oxoglutarate + CoA + NAD+ <=> Succinyl-CoA + CO2 + NADH + H+ (R08549, EC 1.2.1.105). Catalysed by 2-oxoglutarate dehydrogenase E1 component: sucA; dihydrolipoyl dehydrogenase: EHF_0453, EHF_0860; 2-oxoglutarate dehydrogenase E2 component (dihydrolipoamide succinyltransferase): sucB.
  D-Glutamate <=> D-Glutamine. D-Glutamine + H2O <=> D-Glutamate + Ammonia (R01579, EC 3.5.1.2). Catalysed by phosphoribosylformylglycinamidine synthase subunit PurQ / glutaminase: EHF_0313.
  Itaconate <=> Itaconyl-CoA. ATP + Itaconate + CoA <=> ADP + Orthophosphate + Itaconyl-CoA (R02404, EC 6.2.1.5). Catalysed by succinyl-CoA synthetase alpha subunit: EHF_0850; succinyl-CoA synthetase beta subunit: sucC.
  Xanthosine 5'-phosphate <=> Xanthosine. Xanthosine 5'-phosphate + H2O <=> Xanthosine + Orthophosphate (R02719, EC 3.1.3.5). Catalysed by 5'/3'-nucleotidase: surE.
  dGTP <=> Deoxyguanosine. dGTP + H2O <=> Deoxyguanosine + Triphosphate (R01856, EC 3.1.5.1). Catalysed by dGTPase: dgt (EHF_0608).
  Deoxyguanosine <=> dGMP. dGMP + H2O <=> Deoxyguanosine + Orthophosphate (R01968, EC 3.1.3.5). Catalysed by 5'/3'-nucleotidase: surE.
  Folinic acid <=> 5,10-Methenyltetrahydrofolate. ATP + Folinic acid + H+ <=> ADP + Orthophosphate + 5,10-Methenyltetrahydrofolate (R02301, EC 6.3.3.2). Catalysed by 5-formyltetrahydrofolate cyclo-ligase: EHF_0484.
  Tetrahydrofolate <=> 10-Formyltetrahydrofolate. L-Methionyl-tRNA + 10-Formyltetrahydrofolate <=> Tetrahydrofolate + N-Formylmethionyl-tRNA (R03940, EC 2.1.2.9). Catalysed by methionyl-tRNA formyltransferase: fmt (EHF_0784).
  Tetrahydrofolate <=> 5,10-Methenyltetrahydrofolate. 5'-Phosphoribosylglycinamide + 5,10-Methenyltetrahydrofolate + H2O <=> 5'-Phosphoribosyl-N-formylglycinamide + Tetrahydrofolate (R04326, EC 2.1.2.2). Catalysed by phosphoribosylglycinamide formyltransferase 1: purN.
  dADP <=> dAMP. ATP + dAMP <=> ADP + dADP (R01547, EC 2.7.4.3). Catalysed by adenylate kinase: EHF_0376.
  dAMP <=> Deoxyadenosine. dAMP + H2O <=> Deoxyadenosine + Orthophosphate (R02088, EC 3.1.3.5). Catalysed by 5'/3'-nucleotidase: surE.
  Dimethylallyl diphosphate <=> tRNA containing 6-isopentenyladenosine. Dimethylallyl diphosphate + tRNA adenine <=> Diphosphate + tRNA containing 6-isopentenyladenosine (R01122, EC 2.5.1.75). Catalysed by tRNA dimethylallyltransferase: miaA (EHF_0530).
  CTP <=> CMP. CTP + H2O <=> CMP + Diphosphate (R00515, EC 3.6.1.-). Catalysed by nucleoside triphosphate pyrophosphatase: maf (EHF_0456).
  CMP <=> Cytidine. CMP + H2O <=> Cytidine + Orthophosphate (R00511, EC 3.1.3.5). Catalysed by 5'/3'-nucleotidase: surE.
  CDP <=> CMP. ATP + CMP <=> ADP + CDP (R00512, EC 2.7.4.25). Catalysed by CMP/dCMP kinase: cmk (EHF_0350).
  dCTP <=> dUTP. dCTP + H2O <=> dUTP + Ammonia (R02325, EC 3.5.4.13). Catalysed by dCTP deaminase: dcd (EHF_0252).
  dUDP <=> dUMP. ATP + dUMP <=> ADP + dUDP (R02098, EC 2.7.4.9). Catalysed by dTMP kinase: tmk.
  L-Serine <=> 5,10-Methylenetetrahydromethanopterin. L-Serine + 5,6,7,8-Tetrahydromethanopterin <=> 5,10-Methylenetetrahydromethanopterin + Glycine + H2O (R09099, EC 2.1.2.1). Catalysed by glycine hydroxymethyltransferase: EHF_0267.
  Uroporphyrinogen I <=> Coproporphyrinogen I. Uroporphyrinogen I <=> Coproporphyrinogen I + 4 CO2 (R04972, EC 4.1.1.37). Catalysed by uroporphyrinogen decarboxylase: hemE.
  Heme <=> Heme O. Heme + H2O + trans,trans-Farnesyl diphosphate <=> Heme O + Diphosphate (R07411, EC 2.5.1.141). Catalysed by heme o synthase: cyoE (EHF_0164).
  Heme O <=> Heme A. Heme O + H2O + 2 Acceptor <=> Heme A + 2 Reduced acceptor (R07412, EC 1.17.99.9). Catalysed by heme a synthase: EHF_0250.
  Hydroxyproline <=> L-1-Pyrroline-3-hydroxy-5-carboxylate. Hydroxyproline + NAD+ <=> L-1-Pyrroline-3-hydroxy-5-carboxylate + NADH + H+ (R03291, EC 1.5.1.2). Catalysed by pyrroline-5-carboxylate reductase: EHF_0017.
  Hydroxyproline <=> L-1-Pyrroline-3-hydroxy-5-carboxylate. Hydroxyproline + NADP+ <=> L-1-Pyrroline-3-hydroxy-5-carboxylate + NADPH + H+ (R03293, EC 1.5.1.2). Catalysed by pyrroline-5-carboxylate reductase: EHF_0017.
  UMP <=> UTP. UTP + H2O <=> UMP + Diphosphate (R00662, EC 3.6.1.-). Catalysed by nucleoside triphosphate pyrophosphatase: maf.
  UMP <=> Uridine. UMP + H2O <=> Uridine + Orthophosphate (R00963, EC 3.1.3.5). Catalysed by 5'/3'-nucleotidase: surE.
  Thiamin diphosphate <=> Thiamin triphosphate. Thiamin diphosphate + ADP <=> Thiamin triphosphate + AMP (R11319, EC 2.7.4.3). Catalysed by adenylate kinase: EHF_0376.
  Inositol 1-phosphate <=> myo-Inositol. Inositol 1-phosphate + H2O <=> myo-Inositol + Orthophosphate (R01185, EC 3.1.3.25). Catalysed by myo-inositol-1(or 4)-monophosphatase: EHF_0678.
  2-Polyprenyl-6-methoxyphenol <=> 2-Polyprenyl-6-methoxy-1,4-benzoquinone. 2-Polyprenyl-6-methoxyphenol + Oxygen <=> 2-Polyprenyl-6-methoxy-1,4-benzoquinone + H2O (R08773, EC 1.14.13.-). Catalysed by 2-octaprenyl-6-methoxyphenol hydroxylase: EHF_0011.
  2-Polyprenyl-6-methoxy-1,4-benzoquinone <=> 2-Polyprenyl-3-methyl-6-methoxy-1,4-benzoquinone. 2-Polyprenyl-6-methoxy-1,4-benzoquinone + S-Adenosyl-L-methionine <=> 2-Polyprenyl-3-methyl-6-methoxy-1,4-benzoquinone + S-Adenosyl-L-homocysteine (R08774). Catalysed by demethylmenaquinone methyltransferase / 2-methoxy-6-polyprenyl-1,4-benzoquinol methylase: EHF_0169.
  2-Polyprenyl-3-methyl-6-methoxy-1,4-benzoquinone <=> 2-Polyprenyl-3-methyl-5-hydroxy-6-methoxy-1,4-benzoquinone. 2-Polyprenyl-3-methyl-6-methoxy-1,4-benzoquinone + Reduced acceptor + Oxygen <=> 2-Polyprenyl-3-methyl-5-hydroxy-6-methoxy-1,4-benzoquinone + Acceptor + H2O (R08775, EC 1.14.13.-). Catalysed by 3-demethoxyubiquinol 3-hydroxylase: EHF_0762.
  Nicotinate D-ribonucleotide <=> Nicotinate D-ribonucleoside. Nicotinate D-ribonucleotide + H2O <=> Nicotinate D-ribonucleoside + Orthophosphate (R03346, EC 3.1.3.5). Catalysed by 5'/3'-nucleotidase: surE.
  NAD+ <=> NADP+. ATP + NAD+ <=> ADP + NADP+ (R00104, EC 2.7.1.23). Catalysed by NAD+ kinase: EHF_0200.
  dGDP <=> dGMP. ATP + dGMP <=> ADP + dGDP (R02090, EC 2.7.4.8). Catalysed by guanylate kinase: gmk.
  dCDP <=> dCMP. ATP + dCMP <=> ADP + dCDP (R01665, EC 2.7.4.25). Catalysed by CMP/dCMP kinase: cmk.
  Pyridoxal phosphate <=> Pyridoxamine phosphate. Pyridoxamine phosphate + H2O + Oxygen <=> Pyridoxal phosphate + Ammonia + Hydrogen peroxide (R00277, EC 1.4.3.5). Catalysed by pyridoxamine 5'-phosphate oxidase: pdxH.
  dTTP <=> dTMP. dTTP + H2O <=> dTMP + Diphosphate (R11323, EC 3.6.1.-). Catalysed by nucleoside triphosphate pyrophosphatase: maf.
  Thymidine <=> dTMP. dTMP + H2O <=> Thymidine + Orthophosphate (R01569, EC 3.1.3.5). Catalysed by 5'/3'-nucleotidase: surE.
  7,8-Diaminononanoate <=> 8-Amino-7-(carboxyamino)nonanoate. 7,8-Diaminononanoate + CO2 <=> 8-Amino-7-(carboxyamino)nonanoate (R12933, EC 6.3.3.3). Catalysed by dethiobiotin synthetase: bioD.
  3-Hydroxypimeloyl-CoA <=> 3-Oxopimeloyl-CoA. 3-Hydroxypimeloyl-CoA + NAD+ <=> 3-Oxopimeloyl-CoA + NADH + H+ (R05305, EC 1.1.1.35). Catalysed by 3-hydroxyacyl-CoA dehydrogenase: EHF_0528.
  Biotin <=> Biotinyl-5'-AMP. ATP + Biotin <=> Diphosphate + Biotinyl-5'-AMP (R01074, EC 6.3.4.15). Catalysed by BirA family transcriptional regulator, biotin operon repressor / biotin---[acetyl-CoA-carboxylase] ligase: EHF_0744.
  Biotinyl-5'-AMP <=> Holo-[carboxylase]. Biotinyl-5'-AMP + Apo-[carboxylase] <=> AMP + Holo-[carboxylase] (R05145, EC 6.3.4.15). Catalysed by BirA family transcriptional regulator, biotin operon repressor / biotin---[acetyl-CoA-carboxylase] ligase: EHF_0744.
  7,8-Dihydrobiopterin <=> Biopterin. 7,8-Dihydrobiopterin + NADP+ <=> Biopterin + NADPH + H+ (R12644, EC 1.5.1.33). Catalysed by pteridine reductase: EHF_0867.
  Tetrahydrobiopterin <=> Biopterin. Tetrahydrobiopterin + 2 NADP+ <=> Biopterin + 2 NADPH + 2 H+ (R01812, EC 1.5.1.33). Catalysed by pteridine reductase: EHF_0867.
  Tetrahydrobiopterin <=> 7,8-Dihydrobiopterin. Tetrahydrobiopterin + NADP+ <=> 7,8-Dihydrobiopterin + NADPH + H+ (R11765, EC 1.5.1.33). Catalysed by pteridine reductase: EHF_0867.
  myo-Inositol 4-phosphate <=> myo-Inositol. myo-Inositol 4-phosphate + H2O <=> myo-Inositol + Orthophosphate (R01186, EC 3.1.3.25). Catalysed by myo-inositol-1(or 4)-monophosphatase: EHF_0678.
  L-Glutamate 5-semialdehyde <=> L-Glutamate. L-Glutamate 5-semialdehyde + NAD+ + H2O <=> L-Glutamate + NADH + H+ (R00245, EC 1.2.1.88). Catalysed by RHH-type transcriptional regulator, proline utilization regulon repressor / proline dehydrogenase / delta 1-pyrroline-5-carboxylate dehydrogenase: EHF_0595.
  sn-Glycerol 3-phosphate <=> Glycerone phosphate. sn-Glycerol 3-phosphate + NAD+ <=> Glycerone phosphate + NADH + H+ (R00842, EC 1.1.1.94). Catalysed by glycerol-3-phosphate dehydrogenase (NAD(P)+): EHF_0294.
  sn-Glycerol 3-phosphate <=> Glycerone phosphate. sn-Glycerol 3-phosphate + NADP+ <=> Glycerone phosphate + NADPH + H+ (R00844, EC 1.1.1.94). Catalysed by glycerol-3-phosphate dehydrogenase (NAD(P)+): EHF_0294.
  sn-Glycerol 3-phosphate <=> 1-Acyl-sn-glycerol 3-phosphate. Acyl phosphate + sn-Glycerol 3-phosphate <=> 1-Acyl-sn-glycerol 3-phosphate + Orthophosphate (R12241, EC 2.3.1.275). Catalysed by acyl phosphate:glycerol-3-phosphate acyltransferase: plsY (EHF_0004).
  CDP-diacylglycerol <=> Phosphatidylglycerophosphate. CDP-diacylglycerol + sn-Glycerol 3-phosphate <=> CMP + Phosphatidylglycerophosphate (R01801, EC 2.7.8.5). Catalysed by CDP-diacylglycerol---glycerol-3-phosphate 3-phosphatidyltransferase: pgsA (EHF_0101).
  Phosphatidylglycerophosphate <=> Phosphatidylglycerol. Phosphatidylglycerophosphate + H2O <=> Phosphatidylglycerol + Orthophosphate (R02029, EC 3.1.3.27). Catalysed by phosphatidylglycerophosphatase A: EHF_0792.
  Cys-Gly <=> Glycine + L-Cysteine. Cys-Gly + H2O <=> L-Cysteine + Glycine (R00899, EC 3.4.11.1). Catalysed by leucyl aminopeptidase: EHF_0322.
  R-S-Cysteinylglycine <=> S-Substituted L-cysteine. R-S-Cysteinylglycine + H2O <=> S-Substituted L-cysteine + Glycine (R04951, EC 3.4.11.1). Catalysed by leucyl aminopeptidase: EHF_0322.
  ITP <=> IDP. ATP + IDP <=> ADP + ITP (R00722, EC 2.7.4.6). Catalysed by nucleoside-diphosphate kinase: EHF_0069.
  Acyl-[acyl-carrier protein] <=> trans-2,3-Dehydroacyl-[acyl-carrier protein]. Acyl-[acyl-carrier protein] + NADP+ <=> trans-2,3-Dehydroacyl-[acyl-carrier protein] + NADPH + H+ (R01404, EC 1.3.1.10). Catalysed by enoyl-[acyl-carrier protein] reductase I: fabI.
  Deoxycytidine <=> dCMP. dCMP + H2O <=> Deoxycytidine + Orthophosphate (R01664, EC 3.1.3.5). Catalysed by 5'/3'-nucleotidase: surE.
  Pyridoxal <=> Pyridoxamine. Pyridoxamine + H2O + Oxygen <=> Pyridoxal + Ammonia + Hydrogen peroxide (R01710, EC 1.4.3.5). Catalysed by pyridoxamine 5'-phosphate oxidase: pdxH.
  Pyridoxal <=> Pyridoxine. Pyridoxine + Oxygen <=> Pyridoxal + Hydrogen peroxide (R01711, EC 1.4.3.5). Catalysed by pyridoxamine 5'-phosphate oxidase: pdxH.
  Nicotinamide-beta-riboside <=> Nicotinamide D-ribonucleotide. Nicotinamide D-ribonucleotide + H2O <=> Nicotinamide-beta-riboside + Orthophosphate (R02323, EC 3.1.3.5). Catalysed by 5'/3'-nucleotidase: surE.
  Nicotinamide D-ribonucleotide <=> NAD+. ATP + Nicotinamide D-ribonucleotide <=> Diphosphate + NAD+ (R00137, EC 2.7.7.18). Catalysed by nicotinate-nucleotide adenylyltransferase: EHF_0709.
  Nicotinamide D-ribonucleotide <=> Nicotinate D-ribonucleotide. Nicotinamide D-ribonucleotide + H2O <=> Nicotinate D-ribonucleotide + Ammonia (R02322, EC 3.5.1.42). Catalysed by nicotinamide-nucleotide amidase: EHF_0026.
  Deoxyuridine <=> dUMP. dUMP + H2O <=> Deoxyuridine + Orthophosphate (R02102, EC 3.1.3.5). Catalysed by 5'/3'-nucleotidase: surE.
  3-Oxoacyl-[acyl-carrier protein] <=> (3R)-3-Hydroxyacyl-[acyl-carrier protein]. (3R)-3-Hydroxyacyl-[acyl-carrier protein] + NADP+ <=> 3-Oxoacyl-[acyl-carrier protein] + NADPH + H+ (R02767, EC 1.1.1.100). Catalysed by 3-oxoacyl-[acyl-carrier protein] reductase: fabG.
  (3R)-3-Hydroxyacyl-[acyl-carrier protein] <=> trans-2,3-Dehydroacyl-[acyl-carrier protein]. (3R)-3-Hydroxyacyl-[acyl-carrier protein] <=> trans-2,3-Dehydroacyl-[acyl-carrier protein] + H2O (R10208, EC 4.2.1.59). Catalysed by 3-hydroxyacyl-[acyl-carrier-protein] dehydratase: fabZ.
  Pantetheine <=> Pantetheine 4'-phosphate. ATP + Pantetheine <=> ADP + Pantetheine 4'-phosphate (R02971, EC 2.7.1.33). Catalysed by type III pantothenate kinase: coaX.
  3'-AMP <=> Adenosine. 3'-AMP + H2O <=> Adenosine + Orthophosphate (R01562, EC 3.1.3.6). Catalysed by 5'/3'-nucleotidase: surE.
  3'-UMP <=> Uridine. 3'-UMP + H2O <=> Uridine + Orthophosphate (R01877, EC 3.1.3.6). Catalysed by 5'/3'-nucleotidase: surE.
  Carbamate <=> Carbamoyl phosphate. ATP + Carbamate <=> ADP + Carbamoyl phosphate (R01395, EC 6.3.5.5). Catalysed by carbamoyl-phosphate synthase large subunit: carB; carbamoyl-phosphate synthase small subunit: carA.
  D-Allose 6-phosphate <=> D-Allulose 6-phosphate (R09030, EC 5.3.1.6). Catalysed by ribose 5-phosphate isomerase B: rpiB.
  Glutaminyl-tRNA <=> L-Glutamyl-tRNA(Gln). Glutaminyl-tRNA + L-Glutamate + Orthophosphate + ADP <=> L-Glutamyl-tRNA(Gln) + L-Glutamine + ATP + H2O (R03905, EC 6.3.5.7). Catalysed by aspartyl-tRNA(Asn)/glutamyl-tRNA(Gln) amidotransferase subunit A: gatA (EHF_0626); aspartyl-tRNA(Asn)/glutamyl-tRNA(Gln) amidotransferase subunit B: gatB (EHF_0714); aspartyl-tRNA(Asn)/glutamyl-tRNA(Gln) amidotransferase subunit C: gatC (EHF_0146).
  3'-CMP <=> Cytidine. 3'-CMP + H2O <=> Cytidine + Orthophosphate (R02370, EC 3.1.3.6). Catalysed by 5'/3'-nucleotidase: surE.
  L-Selenomethionine <=> Selenomethionyl-tRNA(Met). ATP + L-Selenomethionine + tRNA(Met) <=> AMP + Diphosphate + Selenomethionyl-tRNA(Met) (R04773, EC 6.1.1.10). Catalysed by methionyl-tRNA synthetase: metG (EHF_0168).
  Guanosine 3'-phosphate <=> Guanosine. Guanosine 3'-phosphate + H2O <=> Guanosine + Orthophosphate (R02148, EC 3.1.3.6). Catalysed by 5'/3'-nucleotidase: surE.
  (S)-2-Aminobutanoate <=> gamma-L-Glutamyl-L-2-aminobutyrate. ATP + L-Glutamate + (S)-2-Aminobutanoate <=> ADP + Orthophosphate + gamma-L-Glutamyl-L-2-aminobutyrate (R10993, EC 6.3.2.2). Catalysed by glutamate---cysteine ligase: gshA.
  gamma-L-Glutamyl-L-2-aminobutyrate <=> Ophthalmate. ATP + gamma-L-Glutamyl-L-2-aminobutyrate + Glycine <=> ADP + Orthophosphate + Ophthalmate (R10994, EC 6.3.2.3). Catalysed by glutathione synthase: gshB.
  Acyl-[acyl-carrier protein] <=> Acyl phosphate. Acyl-[acyl-carrier protein] + Orthophosphate <=> Acyl phosphate + Acyl-carrier protein (R12240, EC 2.3.1.274). Catalysed by phosphate acyltransferase: plsX (EHF_0391).
  Acyl-[acyl-carrier protein] + Malonyl-[acyl-carrier protein] <=> 3-Oxoacyl-[acyl-carrier protein] + CO2 + Acyl-carrier protein (R02768, EC 2.3.1.179). Catalysed by 3-oxoacyl-[acyl-carrier-protein] synthase II: fabF.

Other genes on the map:
  petA (EHF_0462): ubiquinol-cytochrome c reductase iron-sulfur subunit [K00411; EC 7.1.1.8]
  petB (EHF_0463): ubiquinol-cytochrome c reductase cytochrome b subunit [K00412]
  petC (EHF_0464): ubiquinol-cytochrome c reductase cytochrome c1 subunit [K00413]
  atpB (EHF_0094): ATP synthase F0, A subunit [K02108]
  EHF_0092: ATP synthase B\/B' CF family protein [K02109]
  EHF_0093: ATP synthase subunit C family protein [K02110]
  atpA (EHF_0931): ATP synthase F1, alpha subunit [K02111; EC 7.1.2.2, 7.2.2.1]
  atpD (EHF_0518): ATP synthase F1, beta subunit [K02112; EC 7.1.2.2, 7.2.2.1]
  atpH (EHF_0932): ATP synthase F1, delta subunit [K02113]
  EHF_0519: ATP synthase, Delta\/Epsilon chain, beta-sandwich domain protein [K02114]
  atpG (EHF_0581): ATP synthase F1, gamma subunit [K02115]
  EHF_0126: cytochrome c oxidase assembly protein subunit 11 [K02258]
  ctaD (EHF_0165): cytochrome c oxidase subunit I [K02274; EC 7.1.1.9]
  coxB (EHF_0166): cytochrome c oxidase subunit II [K02275; EC 7.1.1.9]
  EHF_0002: cytochrome c oxidase subunit III [K02276; EC 7.1.1.9]
  EHF_0113: serine-type D-Ala-D-Ala carboxypeptidase (penicillin-binding protein 5/6) [K07258; EC 3.4.16.4]
  EHF_0283: cytochrome c [K08738]

The pathway described above: Metabolic pathways - Ehrlichia japonica
KEGG pathway ehh01100

Modules complete in this genome:
  Ornithine biosynthesis, glutamate => ornithine (M00028)
  De novo purine biosynthesis, PRPP + glutamine => IMP (M00048)
  Adenine ribonucleotide biosynthesis, IMP => ADP,ATP (M00049)
  Guanine ribonucleotide biosynthesis, IMP => GDP,GTP (M00050)
  Pyrimidine ribonucleotide biosynthesis, UMP => UDP/UTP,CDP/CTP (M00052)
  Deoxyribonucleotide biosynthesis, ADP/GDP/CDP/UDP => dATP/dGTP/dCTP/dUTP (M00053)
  NADH:quinone oxidoreductase, prokaryotes (M00144)
  Succinate dehydrogenase, prokaryotes (M00149)
  Citrate cycle, first carbon oxidation, oxaloacetate => 2-oxoglutarate (M00010)
  Citrate cycle, second carbon oxidation, 2-oxoglutarate => oxaloacetate (M00011)
  PRPP biosynthesis, ribose-5P => PRPP (M00005)
  Glutathione biosynthesis, glutamate => glutathione (M00118)
  Pentose phosphate pathway, non-oxidative phase, fructose-6P => ribose-5P (M00007)
  Citrate cycle (TCA cycle, Krebs cycle) (M00009)
  Lysine biosynthesis, succinyl-DAP pathway, aspartate => lysine (M00016)
  Biotin biosynthesis, pimeloyl-ACP/CoA => biotin (M00123)
  Cytochrome bc1 complex respiratory unit (M00151)
  Cytochrome c oxidase, prokaryotes (M00155)
  F-type ATPase, prokaryotes and chloroplasts (M00157)
  Fatty acid biosynthesis, elongation (M00083)
  Pyruvate oxidation, pyruvate => acetyl-CoA (M00307)
  Phosphatidylethanolamine (PE) biosynthesis, PA => PS => PE (M00093)
  CAM (Crassulacean acid metabolism), light (M00169)
  Arginine biosynthesis, ornithine => arginine (M00844)
  Lipoic acid biosynthesis, plants and bacteria, octanoyl-ACP => dihydrolipoyl-E2/H (M00881)
  Pyrimidine deoxyribonucleotide biosynthesis, UDP => dTTP (M00938)
  Proline degradation, proline => glutamate (M00970)
